Gut microbiome atlas model msp_0277: Inositol phosphate metabolism
Organism: [Eubacterium] sp. CAG:251 / [Clostridium] sp. A254.MGS-251 (metagenomic species pangenome msp_0277)
9 reactions.
The model file names no subsystems; reactions are grouped by the subsystem or pathway that their identifiers have in BiGG, VMH, KEGG or MetaCyc, so a group may be only a fragment of its pathway.

reaction | equation | compartment | EC | gene rule | PMID
rxn00882: myo-Inositol 4-phosphate phosphahydrolase | H2O + Inositol 4-phosphate → Phosphate + H+ + L-Inositol | cytosol | 3.1.3.25 | - | -
rxn02007: 2,4,6/3,5-Pentahydroxycyclohexanone hydro-lyase | 2-Inosose → H2O + DKDI | cytosol | 4.2.1.44 | - | -
rxn12147 | H2O + DKDI → H+ + 5-Deoxy glucuronic acid | cytosol | 3.7.1.-, 3.7.1.22 | - | -
rxn12146 | 5-Deoxy glucuronic acid ⇌ DKH | cytosol | 5.3.1.- | - | -
rxn02461: D-myo-Inositol 1,3,4,5-tetrakisphosphate 3-phosphohydrolase | H2O + Inositol 1,3,4,5-tetrakisphosphate → Phosphate + H+ + Ins(1,4,5)P3 | cytosol | 3.1.3.62 | - | -
rxn03023: ATP:5-dehydro-2-deoxy-D-gluconate 6-phosphotransferase | ATP + 5-Dehydro-2-deoxy-D-gluconate → ADP + DKHP | cytosol | 2.7.1.92 | - | -
rxn06362: 1-Phosphatidyl-D-myo-inositol inositolphosphohydrolase | H2O + 1-Phosphatidyl-myo-inositol → Inositol 1-phosphate + 1,2-Diacyl-sn-glycerol | cytosol | 3.1.4.3, 4.6.1.13 | - | -
rxn00881: myo-Inositol 1-phosphate phosphahydrolase | H2O + Inositol 1-phosphate → Phosphate + H+ + L-Inositol | cytosol | 3.1.3.25 | - | -
rxn06365: ATP:1-Phosphatidyl-1D-myo-inositol 4-phosphotransferase | ATP + 1-Phosphatidyl-myo-inositol → ADP + Phosphatidylinositol 4-phosphate | cytosol | 2.7.1.67 | - | -